The Consensus Genome-Scale Metabolic Model of Yeast (hongzhonglu/digital_cell_course): Terpenoid backbone biosynthesis
Organism: Saccharomyces cerevisiae S288C
28 reactions and 10 genes.

- farnesyl diphosphate + isopentenyl diphosphate → diphosphate + geranylgeranyl diphosphate in the lipid particle. cis-prenyltransferase step 01 (EC 2.5.1.87), encoded by RER2 or SRT1. PMID 12702274. KEGG R02061; MetaNetX MNXR99650.
- geranylgeranyl diphosphate + isopentenyl diphosphate → diphosphate + pentaprenyl diphosphate in the lipid particle. cis-prenyltransferase step 02 (EC 2.5.1.87), encoded by RER2 or SRT1. PMID 12702274. KEGG R07475; MetaNetX MNXR100137.
- isopentenyl diphosphate + pentaprenyl diphosphate → diphosphate + hexaprenyl diphosphate in the lipid particle. cis-prenyltransferase step 03 (EC 2.5.1.87), encoded by RER2 or SRT1. PMID 12702274. KEGG R05613; MetaNetX MNXR103150.
- hexaprenyl diphosphate + isopentenyl diphosphate → diphosphate + heptaprenyl diphosphate in the lipid particle. cis-prenyltransferase step 04 (EC 2.5.1.87), encoded by RER2 or SRT1. PMID 12702274. KEGG R05612; MetaNetX MNXR100621.
- heptaprenyl diphosphate + isopentenyl diphosphate → diphosphate + octaprenyl diphosphate in the lipid particle. cis-prenyltransferase step 05 (EC 2.5.1.87), encoded by RER2 or SRT1. PMID 12702274. KEGG R05611; MetaNetX MNXR109713.
- isopentenyl diphosphate + octaprenyl diphosphate → diphosphate + nonaprenyl diphosphate in the lipid particle. cis-prenyltransferase step 06 (EC 2.5.1.87), encoded by RER2 or SRT1. PMID 12702274. KEGG R07267; MetaNetX MNXR110950.
- isopentenyl diphosphate + nonaprenyl diphosphate → decaprenyl diphosphate + diphosphate in the lipid particle. cis-prenyltransferase step 07 (EC 2.5.1.87), encoded by RER2 or SRT1. PMID 12702274. KEGG R08747; MetaNetX MNXR112246.
- decaprenyl diphosphate + isopentenyl diphosphate → diphosphate + undecaprenyl diphosphate in the lipid particle. cis-prenyltransferase step 08 (EC 2.5.1.87), encoded by RER2 or SRT1. PMID 12702274. MetaNetX MNXR105052.
- isopentenyl diphosphate + undecaprenyl diphosphate → diphosphate + dodecaprenyl diphosphate in the lipid particle. cis-prenyltransferase step 09 (EC 2.5.1.87), encoded by RER2 or SRT1. PMID 12702274.
- dodecaprenyl diphosphate + isopentenyl diphosphate → diphosphate + tridecaprenyl diphosphate in the lipid particle. cis-prenyltransferase step 10 (EC 2.5.1.87), encoded by RER2 or SRT1. PMID 12702274.
- isopentenyl diphosphate + tridecaprenyl diphosphate → diphosphate + tetradecaprenyl diphosphate in the lipid particle. cis-prenyltransferase step 11 (EC 2.5.1.87), encoded by RER2 or SRT1. PMID 12702274.
- isopentenyl diphosphate + tetradecaprenyl diphosphate → diphosphate + pentadecaprenyl diphosphate in the lipid particle. cis-prenyltransferase step 12 (EC 2.5.1.87), encoded by RER2 or SRT1. PMID 12702274.
- isopentenyl diphosphate + pentadecaprenyl diphosphate → diphosphate + hexadecaprenyl diphosphate in the lipid particle. cis-prenyltransferase step 13 (EC 2.5.1.87), encoded by RER2 or SRT1. PMID 12702274.
- hexadecaprenyl diphosphate + isopentenyl diphosphate ⇌ diphosphate + heptadecaprenyl diphosphate in the lipid particle. cis-prenyltransferase step 14 (EC 2.5.1.87), encoded by RER2 or SRT1. PMID 12702274.
- heptadecaprenyl diphosphate + isopentenyl diphosphate ⇌ diphosphate + octadecaprenyl diphosphate in the lipid particle. cis-prenyltransferase step 15 (EC 2.5.1.87), encoded by RER2 or SRT1. PMID 12702274.
- isopentenyl diphosphate + octadecaprenyl diphosphate → diphosphate + nonadecaprenyl diphosphate in the lipid particle. cis-prenyltransferase step 16 (EC 2.5.1.87), encoded by RER2 or SRT1. PMID 12702274.
- isopentenyl diphosphate + nonadecaprenyl diphosphate → diphosphate + icosaprenyl diphosphate in the lipid particle. cis-prenyltransferase step 17 (EC 2.5.1.87), encoded by RER2 or SRT1. PMID 12702274.
- icosaprenyl diphosphate + isopentenyl diphosphate → diphosphate + henicosaprenyl diphosphate in the lipid particle. cis-prenyltransferase step 18 (EC 2.5.1.87), encoded by RER2 or SRT1. PMID 12702274.
- henicosaprenyl diphosphate + isopentenyl diphosphate → diphosphate + docosaprenyl diphosphate in the lipid particle. cis-prenyltransferase step 19 (EC 2.5.1.87), encoded by RER2 or SRT1. PMID 12702274.
- acetoacetyl-CoA + acetyl-CoA + H2O → 3-hydroxy-3-methylglutaryl-CoA + CoA + H+ in the cytoplasm. hydroxymethylglutaryl CoA synthase (EC 2.3.3.10), encoded by ERG13. KEGG R01978; MetaNetX MNXR107257. alternative MetaNetX ID MNXR100660 (PR #220)
- 3-hydroxy-3-methylglutaryl-CoA + 2 H+ + 2 NADPH → (R)-mevalonate + CoA + 2 NADP(+) in the cytoplasm. hydroxymethylglutaryl CoA reductase (EC 1.1.1.34), encoded by HMG2 or HMG1. KEGG R02082; MetaNetX MNXR107304. alternative MetaNetX ID MNXR100659 (PR #220)
- (R)-mevalonate + ATP → (R)-5-phosphomevalonic acid + ADP + H+ in the cytoplasm. mevalonate kinase (atp) (EC 2.7.1.36), encoded by ERG12. KEGG R02245; MetaNetX MNXR101495.
- (R)-5-phosphomevalonic acid + ATP → (R)-5-diphosphomevalonic acid + ADP in the cytoplasm. phosphomevalonate kinase (EC 2.7.4.2), encoded by ERG8. KEGG R03245; MetaNetX MNXR103043.
- (R)-5-diphosphomevalonic acid + ATP → ADP + CO2 + isopentenyl diphosphate + phosphate in the cytoplasm. mevalonate pyrophoshate decarboxylase (EC 4.1.1.33), encoded by MVD1. KEGG R01121; MetaNetX MNXR97776.
- isopentenyl diphosphate + prenyl diphosphate(3-) → diphosphate + geranyl diphosphate in the cytoplasm. dimethylallyltranstransferase (EC 2.5.1.1, 2.5.1.10), encoded by ERG20. KEGG R01658; MetaNetX MNXR97512.
- geranyl diphosphate + isopentenyl diphosphate → farnesyl diphosphate + diphosphate in the cytoplasm. geranyltranstransferase (EC 2.5.1.1, 2.5.1.10), encoded by ERG20. KEGG R02003; MetaNetX MNXR99634.
- isopentenyl diphosphate ⇌ prenyl diphosphate(3-) in the cytoplasm. isopentenyl-diphosphate D-isomerase (EC 5.3.3.2), encoded by IDI1. KEGG R01123; MetaNetX MNXR100796.
- acetoacetyl-CoA + acetyl-CoA + H2O → 3-hydroxy-3-methylglutaryl-CoA + CoA + H+ in the mitochondrion. hydroxymethylglutaryl CoA synthase (EC 2.3.3.10), encoded by ERG13. KEGG R01978; MetaNetX MNXR107257.

Genes: RER2, SRT1, ERG20, HMG2, HMG1, ERG13, IDI1, ERG12, MVD1, ERG8